One subsystem of B_thetaiotaomicron_VPI5482 (cumbof/muODE), a genome-scale metabolic model of an organism or community that the file does not name: 7 reactions and 4 genes.

1. ATP:L-xylulose 1-phosphotransferase, EC 2.7.1.5
   ATP + L-Lyxulose -> H+ + ADP + L-Xylulose 1-phosphate  (cytosol)
   Genes: NC_004663_1_1309 or NC_004663_1_3865
   MetaNetX MNXR100937

2. L-xylulose 1-phosphate glycolaldehyde-lyase (glycerone-phosphate-forming), EC 4.1.2.19
   L-Xylulose 1-phosphate <-> Glycerone-phosphate + Glycolaldehyde  (cytosol)
   Genes: NC_004663_1_3868
   KEGG R01785; MetaNetX MNXR99462

3. L-Rhamnulose-1-phosphate lactaldehyde-lyase, EC 4.1.2.19
   L-Rhamnulose 1-phosphate <-> Glycerone-phosphate + L-Lactaldehyde  (cytosol)
   Genes: NC_004663_1_3868
   KEGG R02263; MetaNetX MNXR104043

4. L-Rhamnose ketol-isomerase, EC 5.3.1.14
   L-Rhamnose <-> L-Rhamnulose  (cytosol)
   Genes: NC_004663_1_3866
   KEGG R02437; MetaNetX MNXR104038

5. ATP:L-rhamnulose 1-phosphotransferase, EC 2.7.1.5
   ATP + L-Rhamnulose -> H+ + ADP + L-Rhamnulose 1-phosphate  (cytosol)
   Genes: NC_004663_1_1309 or NC_004663_1_3865
   KEGG R03014; MetaNetX MNXR104039

6. L-Rhamnose ketol-isomerase, EC 5.3.1.14
   beta-L-Rhamnose <-> L-Rhamnulose  (cytosol)
   Genes: NC_004663_1_3866

7. L-Rhamnose ketol-isomerase, EC 5.3.1.14
   alpha-L-Rhamnose <-> L-Rhamnulose  (cytosol)
   Genes: NC_004663_1_3866

Genes: NC_004663_1_3868, NC_004663_1_1309, NC_004663_1_3865, NC_004663_1_3866

Subsystem: L-rhamnose degradation I